Others in Lactobacillus paracasei Lc 10
Subsystem of AGORA2 Lactobacillus paracasei Lc 10, a genome-scale metabolic model of Lactobacillus paracasei Lc 10, version 2.01. It holds 3 reactions and 6 genes.
Reactions are grouped by the subsystem they have in other AGORA2 strains.

- Water + Trimetaphosphate <=> proton + triphosphate(5-) in the cytoplasm. Trimetaphosphate hydrolase, encoded by WP_003567256.1.
- ATP + Dephospho-CoA + proton <=> Adenine + 2-(5-triphosphoribosyl)-3-dephospho-CoA in the cytoplasm. triphosphoribosyl-dephospho-CoA synthase, encoded by WP_003564957.1 or LCALC10_RS06620 or LCALC10_RS08140 or WP_003565966.1.
- Water + Peptide-L-methionine + Oxidized thioredoxin <=> Peptide-L-methionine (R)-S-oxide + Reduced thioredoxin in the cytoplasm. Peptide-methionine thioredoxin-disulfide S-oxidoreductase, encoded by LCALC10_RS06325.

Genes: WP_003567256.1, WP_003564957.1, LCALC10_RS06620, LCALC10_RS08140, WP_003565966.1, LCALC10_RS06325